Folate biosynthesis in Lachnospiraceae bacterium 2 1 46FAA (metagenomic species pangenome msp_0868)
Subsystem of Gut microbiome atlas model msp_0868, a genome-scale metabolic model of Lachnospiraceae bacterium 2 1 46FAA (metagenomic species pangenome msp_0868). It holds 4 reactions.
The model file names no subsystems; reactions are grouped by the subsystem or pathway that their identifiers have in BiGG, VMH, KEGG or MetaCyc, so a group may be only a fragment of its pathway.

1. Tetrahydrofolate:L-glutamate gamma-ligase (ADP-forming) (rxn00689), EC 6.3.2.17
   ATP + L-Glutamate + Tetrahydrofolate => ADP + Phosphate + H+ + THF-L-glutamate  (cytosol)

2. 7,8-dihydropteroate:L-glutamate ligase (ADP-forming) (rxn01603), EC 6.3.2.12, 6.3.2.17
   ATP + L-Glutamate + Dihydropteroate => ADP + Phosphate + H+ + Dihydrofolate  (cytosol)

3. 2-Amino-4-hydroxy-6-(erythro-1,2,3-trihydroxypropyl) (rxn03167), EC 3.1.3.1
   3 H2O + 7,8-Dihydroneopterin 3'-triphosphate => 3 Phosphate + 3 H+ + Dihydroneopterin  (cytosol)

4. 4-amino-4-deoxychorismate pyruvate-lyase (rxn03841), EC 4.1.3.38
   ADC => Pyruvate + H+ + ABEE  (cytosol)